One subsystem of Path2Models BMID000000141887, a genome-scale metabolic model of Frankia alni (strain ACN14a): 24 reactions and 36 genes.
The model assigns no subsystems; reactions are grouped by the KEGG pathway of their KEGG reaction, so a group may be only a fragment of its pathway. Arrows are two-way because the pipeline did not curate directions.

reaction | equation | compartment | EC | gene rule | PMID
D-fructose-1,6-bisphosphate D-glyceraldehyde-3-phosphate-lyase (glycerone-phosphate-forming) | D-fructofuranose 1,6-bisphosphate(4-) <-> D-glyceraldehyde 3-phosphate + glycerone phosphate | intracellular | 4.1.2.13 | FRAAL6655 or MetaCyc_GJ82_4595_MONOMER or MetaCyc_GJ82_6550_MONOMER | -
2-deoxy-D-ribose-5-phosphate acetaldehyde-lyase (D-glyceraldehyde-3-phosphate-forming) | D-glyceraldehyde 3-phosphate + acetaldehyde <-> 2-deoxy-D-ribofuranose 5-phosphate(2-) | intracellular | 4.1.2.4 | FRAAL1197 or MetaCyc_GJ82_1177_MONOMER | -
R02750 | H(+) + 2-deoxy-D-ribofuranose 5-phosphate(2-) + ADP <-> ATP + Deoxyribose | intracellular | 2.7.1.15 | FRAAL0770 or FRAAL3962 | -
2-deoxy-D-ribose 1-phosphate 1,5-phosphomutase | 2-deoxy-alpha-D-ribose 1-phosphate(2-) <-> 2-deoxy-D-ribofuranose 5-phosphate(2-) | intracellular | 5.4.2.7 | - | -
Sedoheptulose-7-phosphate:D-glyceraldehyde-3-phosphate glycolaldehyde transferase | sedoheptulose 7-phosphate(2-) + D-glyceraldehyde 3-phosphate <-> D-xylulose 5-phosphate(2-) + D-ribose 5-phosphate | intracellular | 2.2.1.1 | FRAAL2021 or MetaCyc_GJ82_1986_MONOMER | -
ATP:D-ribose-5-phosphate diphosphotransferase | H(+) + AMP + 5-phosphoribosyl diphosphate <-> ATP + D-ribose 5-phosphate | intracellular | 2.7.6.1 | FRAAL3625 or FRAAL6283 or MetaCyc_GJ82_3573_MONOMER or MetaCyc_GJ82_6180_MONOMER | -
ATP:D-ribose 5-phosphotransferase | H(+) + ADP + D-ribose 5-phosphate <-> ATP + beta-D-ribose | intracellular | 2.7.1.15 | FRAAL0770 or FRAAL3962 | -
D-ribose-5-phosphate aldose-ketose-isomerase | D-ribulose 5-phosphate(2-) <-> D-ribose 5-phosphate | intracellular | 5.3.1.20, 5.3.1.6 | FRAAL1862 or MetaCyc_GJ82_1827_MONOMER | -
D-Ribose 1,5-phosphomutase | alpha-D-ribose 1-phosphate(2-) <-> D-ribose 5-phosphate | intracellular | 5.4.2.2, 5.4.2.7 | FRAAL1935 | -
D-Ribulose-5-phosphate 3-epimerase | D-xylulose 5-phosphate(2-) <-> D-ribulose 5-phosphate(2-) | intracellular | 5.1.3.1 | FRAAL5223 or MetaCyc_GJ82_5143_MONOMER | -
6-phospho-D-gluconate:NADP+ 2-oxidoreductase (decarboxylating) | CO(2) + D-ribulose 5-phosphate(2-) + NADPH <-> 6-phosphonatooxy-D-gluconate + NADP(+) | intracellular | 1.1.1.-, 1.1.1.44 | FRAAL1567 or MetaCyc_GJ82_1540_MONOMER | -
6-Phospho-D-glucono-1,5-lactone lactonohydrolase | H2O + 6-O-phosphono-D-glucono-1,5-lactone <-> H(+) + 6-phosphonatooxy-D-gluconate | intracellular | 3.1.1.31 | FRAAL4578 or MetaCyc_GJ82_4509_MONOMER | -
D-glucose-6-phosphate:NADP+ 1-oxidoreductase | H(+) + 6-O-phosphono-D-glucono-1,5-lactone + NADPH <-> NADP(+) + beta-D-glucose 6-phosphate(2-) | intracellular | 1.1.1.49 | FRAAL4576 or MetaCyc_GJ82_4507_MONOMER | -
alpha-D-Glucose 6-phosphate ketol-isomerase | alpha-D-glucose 6-phosphate(2-) <-> beta-D-glucose 6-phosphate(2-) | intracellular | 5.1.3.15, 5.3.1.9 | FRAAL0052 | -
D-gluconate:NADP+ 2-oxidoreductase | H(+) + 2-dehydro-D-gluconate + NADPH <-> D-gluconate + NADP(+) | intracellular | 1.1.1.215 | - | -
D-Glucono-1,5-lactone lactonohydrolase | H2O + D-glucono-1,5-lactone <-> H(+) + D-gluconate | intracellular | 3.1.1.17 | - | -
D-Fructose 6-phosphate:D-glyceraldehyde-3-phosphate glycolaldehyde transferase | D-xylulose 5-phosphate(2-) + D-erythrose 4-phosphate(2-) <-> D-glyceraldehyde 3-phosphate + beta-D-fructofuranose 6-phosphate(2-) | intracellular | 2.2.1.1 | FRAAL2021 or MetaCyc_GJ82_1986_MONOMER | -
sedoheptulose-7-phosphate:D-glyceraldehyde-3-phosphate glyceronetransferase | D-erythrose 4-phosphate(2-) + beta-D-fructofuranose 6-phosphate(2-) <-> sedoheptulose 7-phosphate(2-) + D-glyceraldehyde 3-phosphate | intracellular | 2.2.1.2 | FRAAL4574 or MetaCyc_GJ82_4506_MONOMER | -
D-Xylulose 5-phosphate D-glyceraldehyde-3-phosphate-lyase (adding phosphate; acetyl-phosphate-forming) | H2O + acetyl phosphate(2-) + D-glyceraldehyde 3-phosphate <-> D-xylulose 5-phosphate(2-) + phosphate | intracellular | 4.1.2.22, 4.1.2.9 | MetaCyc_GJ82_3422_MONOMER | -
ATP:D-fructose-6-phosphate 1-phosphotransferase | H(+) + D-fructofuranose 1,6-bisphosphate(4-) + ADP <-> ATP + beta-D-fructofuranose 6-phosphate(2-) | intracellular | 2.7.1.11 | FRAAL4376 or FRAAL5084 or FRAAL6145 or MetaCyc_GJ82_1663_MONOMER or MetaCyc_GJ82_5011_MONOMER | -
D-Fructose-1,6-bisphosphate 1-phosphohydrolase | H2O + D-fructofuranose 1,6-bisphosphate(4-) <-> beta-D-fructofuranose 6-phosphate(2-) + phosphate | intracellular | 3.1.3.11 | FRAAL6145 or FRAAL4376 or FRAAL5084 or MetaCyc_GJ82_6042_MONOMER | -
alpha-D-Glucose 6-phosphate ketol-isomerase | beta-D-fructofuranose 6-phosphate(2-) <-> alpha-D-glucose 6-phosphate(2-) | intracellular | 5.3.1.9 | FRAAL0052 or MetaCyc_GJ82_53_MONOMER | -
ADP:D-fructose-6-phosphate 1-phosphotransferase | H(+) + AMP + D-fructofuranose 1,6-bisphosphate(4-) <-> ADP + beta-D-fructofuranose 6-phosphate(2-) | intracellular | 2.7.1.146 | FRAAL4376 or FRAAL5084 or FRAAL6145 | -
ATP:(R)-glycerate 2-phosphotransferase | H(+) + 2-phospho-D-glycerate + ADP <-> D-glycerate + ATP | intracellular | 2.7.1.165, 2.7.1.31 | MetaCyc_GJ82_5934_MONOMER | -

Genes: FRAAL6655, MetaCyc_GJ82_4595_MONOMER, MetaCyc_GJ82_6550_MONOMER, FRAAL4376, FRAAL5084, FRAAL6145, MetaCyc_GJ82_1663_MONOMER, MetaCyc_GJ82_5011_MONOMER, MetaCyc_GJ82_6042_MONOMER, FRAAL0052, MetaCyc_GJ82_53_MONOMER, FRAAL0770, FRAAL3962, FRAAL1197, MetaCyc_GJ82_1177_MONOMER, FRAAL3625, FRAAL6283, MetaCyc_GJ82_3573_MONOMER, MetaCyc_GJ82_6180_MONOMER, FRAAL2021, MetaCyc_GJ82_1986_MONOMER, FRAAL1862, MetaCyc_GJ82_1827_MONOMER, FRAAL5223, MetaCyc_GJ82_5143_MONOMER, FRAAL1567, MetaCyc_GJ82_1540_MONOMER, FRAAL4578, MetaCyc_GJ82_4509_MONOMER, FRAAL4576, MetaCyc_GJ82_4507_MONOMER, FRAAL4574, MetaCyc_GJ82_4506_MONOMER, FRAAL1935, MetaCyc_GJ82_3422_MONOMER, MetaCyc_GJ82_5934_MONOMER

Subsystem: Pentose phosphate pathway